KBase model GCF_000010305.1: Biotin metabolism
Organism: Gemmatimonas aurantiaca T-27
3 reactions and 3 genes.
The model file names no subsystems; reactions are grouped by the subsystem or pathway that their identifiers have in BiGG, VMH, KEGG or MetaCyc, so a group may be only a fragment of its pathway.

1. 6-Carboxyhexanoyl-CoA:L-alanine C-carboxyhexanoyltransferase (decarboxylating), EC 2.3.1.47
   L-Alanine + H+ + Pimeloyl-CoA => CoA + CO2 + 8-Amino-7-oxononanoate  (cytosol)
   Genes: GAU_RS14565

2. S-Adenosyl-L-methionine:8-amino-7-oxononanoate aminotransferase, EC 2.6.1.62
   S-Adenosyl-L-methionine + 8-Amino-7-oxononanoate <=> 7-8-Diaminononanoate + S-Adenosyl-4-methylthio-2-oxobutanoate  (cytosol)
   Genes: GAU_RS14570

3. 7,8-Diaminononanoate:carbon-dioxide cyclo-ligase, EC 6.3.3.3
   ATP + CO2 + 7-8-Diaminononanoate => ADP + Phosphate + 3 H+ + Dethiobiotin  (cytosol)
   Genes: GAU_RS14575